Glycerolipid metabolism - Stenotrophomonas sp. P2112
KEGG pathway stez00561
Organism: Stenotrophomonas sp. P2112 (Prokaryotes > Bacteria > other Gammaproteobacteria > Stenotrophomonas)
Derived from the reference map by orthology, which does not show that the pathway is active here.
Only part of this genome's gene assignments is listed here.
Class: Metabolism > Lipid metabolism

## Reactions
- sn-Glycerol 3-phosphate => 1-Acyl-sn-glycerol 3-phosphate. sn-Glycerol 3-phosphate + Acyl-CoA <=> 1-Acyl-sn-glycerol 3-phosphate + CoA (R00851, EC 2.3.1.15). Catalysed by glycerol-3-phosphate O-acyltransferase: plsB (ACEPA4_00265).
- Glycerol => sn-Glycerol 3-phosphate. ATP + Glycerol <=> ADP + sn-Glycerol 3-phosphate (R00847, EC 2.7.1.30). Catalysed by glycerol kinase: glpK (ACEPA4_17515).
- 1,2-Diacyl-sn-glycerol => Phosphatidate. ATP + 1,2-Diacyl-sn-glycerol <=> ADP + Phosphatidate (R02240, EC 2.7.1.107). Catalysed by diacylglycerol kinase (ATP): ACEPA4_03475.
- Glycerol <=> D-Glyceraldehyde. Glycerol + NADP+ <=> D-Glyceraldehyde + NADPH + H+ (R01041, EC 1.1.1.2). Catalysed by alcohol dehydrogenase (NADP+): ACEPA4_16865.
